Pathway: Biosynthesis of secondary metabolites - Liquorilactobacillus nagelii (part 2 of 2)
KEGG pathway lng01110
Organism: Liquorilactobacillus nagelii (Prokaryotes > Bacteria > Bacilli > Liquorilactobacillus)
The steps and any description are KEGG's general ones. This genome's genes are matched to them by orthology.

Further reactions
* L-Tyrosine <=> 3-(4-Hydroxyphenyl)pyruvate. L-Tyrosine + 2-Oxoglutarate <=> 3-(4-Hydroxyphenyl)pyruvate + L-Glutamate (R00734, EC 2.6.1.9). Catalysed by histidinol-phosphate aminotransferase: BSQ50_08520, BSQ50_10925.
* Dimethylallyl diphosphate <=> tRNA containing 6-isopentenyladenosine. Dimethylallyl diphosphate + tRNA adenine <=> Diphosphate + tRNA containing 6-isopentenyladenosine (R01122, EC 2.5.1.75). Catalysed by tRNA dimethylallyltransferase: BSQ50_07315.
* Menaquinone <=> Menaquinol. Menaquinone + H+ + NADH <=> Menaquinol + NAD+ (R02964, EC 1.6.5.2). Catalysed by NAD(P)H dehydrogenase (quinone): BSQ50_05055, BSQ50_11185.
* Phylloquinol <=> Phylloquinone. Phylloquinone + NADH + H+ <=> Phylloquinol + NAD+ (R03816, EC 1.6.5.2). Catalysed by NAD(P)H dehydrogenase (quinone): BSQ50_05055, BSQ50_11185.
* (S)-2-Acetolactate <=> (R)-Acetoin. (S)-2-Acetolactate <=> (R)-Acetoin + CO2 (R02948, EC 4.1.1.5). Catalysed by acetolactate decarboxylase: BSQ50_10370.
* Diacetyl <=> (S)-Acetoin. Diacetyl + NADH + H+ <=> (S)-Acetoin + NAD+ (R09078, EC 1.1.1.304). Catalysed by meso-butanediol dehydrogenase / (S,S)-butanediol dehydrogenase / diacetyl reductase: BSQ50_05200.
* 2-Oxoglutarate <=> Succinyl-CoA. 2-Oxoglutarate + CoA + NAD+ <=> Succinyl-CoA + CO2 + NADH + H+ (R08549, EC 1.2.1.105). Catalysed by dihydrolipoyl dehydrogenase: BSQ50_00260.
* L-Glutamate <=> 2-Oxoglutarate. 2 L-Glutamate + NADP+ <=> L-Glutamine + 2-Oxoglutarate + NADPH + H+ (R00114, EC 1.4.1.13). Catalysed by glutamate synthase (NADPH) large chain: BSQ50_11510; glutamate synthase (NADPH) small chain: BSQ50_11505.
* L-Glutamate <=> L-Glutamyl 5-phosphate. ATP + L-Glutamate <=> ADP + L-Glutamyl 5-phosphate (R00239, EC 2.7.2.11). Catalysed by glutamate 5-kinase: BSQ50_00715.
* L-Glutamate <=> N-Acetyl-L-glutamate. Acetyl-CoA + L-Glutamate <=> CoA + N-Acetyl-L-glutamate (R00259, EC 2.3.1.1). Catalysed by glutamate N-acetyltransferase / amino-acid N-acetyltransferase: BSQ50_10625.
* N-Acetyl-L-glutamate <=> N-Acetyl-L-glutamate 5-phosphate. ATP + N-Acetyl-L-glutamate <=> ADP + N-Acetyl-L-glutamate 5-phosphate (R02649, EC 2.7.2.8). Catalysed by acetylglutamate kinase: BSQ50_10630.
* 3-Phospho-D-glycerate <=> 3-Phospho-D-glyceroyl phosphate. ATP + 3-Phospho-D-glycerate <=> ADP + 3-Phospho-D-glyceroyl phosphate (R01512, EC 2.7.2.3). Catalysed by phosphoglycerate kinase: BSQ50_02640.
* 3-Phospho-D-glycerate <=> 3-Phosphonooxypyruvate. 3-Phospho-D-glycerate + NAD+ <=> 3-Phosphonooxypyruvate + NADH + H+ (R01513, EC 1.1.1.95). Catalysed by D-3-phosphoglycerate dehydrogenase / 2-oxoglutarate reductase: BSQ50_10655, BSQ50_11225.
* L-Serine <=> Pyruvate. L-Serine <=> Pyruvate + Ammonia (R00220, EC 4.3.1.17). Catalysed by L-serine dehydratase: BSQ50_04000, BSQ50_04005, BSQ50_05470, BSQ50_05475.
* O-Phospho-L-serine <=> 3-Phosphonooxypyruvate. O-Phospho-L-serine + 2-Oxoglutarate <=> 3-Phosphonooxypyruvate + L-Glutamate (R04173, EC 2.6.1.52). Catalysed by phosphoserine aminotransferase: BSQ50_11230.
* L-Cystathionine <=> L-Homocysteine. L-Cystathionine + H2O <=> L-Homocysteine + Ammonia + Pyruvate (R01286, EC 4.4.1.13). Catalysed by cysteine-S-conjugate beta-lyase: BSQ50_03715, BSQ50_06365; cysteine-S-conjugate beta-lyase: BSQ50_09160.
* 2-(2'-Methylthio)ethylmalic acid <=> 3-(2'-Methylthio)ethylmalic acid (R08620, EC 4.2.1.170). Catalysed by 3-isopropylmalate/(R)-2-methylmalate dehydratase large subunit: BSQ50_00185.
* 2-Oxo-5-methylthiopentanoic acid <=> Homomethionine. 2-Oxo-5-methylthiopentanoic acid + L-Amino acid <=> Homomethionine + 2-Oxo acid (R08622, EC 2.6.1.-). Catalysed by branched-chain amino acid aminotransferase: BSQ50_08635.
* L-Homocysteine <=> L-Methionine. 5-Methyltetrahydropteroyltri-L-glutamate + L-Homocysteine <=> Tetrahydropteroyltri-L-glutamate + L-Methionine (R04405, EC 2.1.1.14). Catalysed by 5-methyltetrahydropteroyltriglutamate--homocysteine methyltransferase: BSQ50_04045.
* L-Homocysteine <=> L-Methionine. S-Methyl-L-methionine + L-Homocysteine <=> 2 L-Methionine (R11063, EC 2.1.1.10). Catalysed by homocysteine S-methyltransferase: BSQ50_00565.
* D-Glycerate <=> 2-Phospho-D-glycerate. D-Glycerate + ATP <=> 2-Phospho-D-glycerate + ADP (R08572, EC 2.7.1.165). Catalysed by glycerate 2-kinase: BSQ50_03455.
* 2-Phospho-D-glycerate <=> Phosphoenolpyruvate. 2-Phospho-D-glycerate <=> Phosphoenolpyruvate + H2O (R00658, EC 4.2.1.11). Catalysed by enolase 1/2/3: BSQ50_02650, BSQ50_05885.
* 2-Phospho-D-glycerate <=> 3-Phospho-D-glycerate (R01518, EC 5.4.2.11). Catalysed by 2,3-bisphosphoglycerate-dependent phosphoglycerate mutase: BSQ50_02110, gpmA (BSQ50_09155).
* Ammonia <=> Carbamoyl phosphate. ATP + Ammonia + HCO3- <=> ADP + Carbamoyl phosphate + H2O (R00150, EC 2.7.2.2). Catalysed by carbamate kinase: BSQ50_08690, BSQ50_10255.
* Ammonia <=> L-Glutamine. L-Glutamine + H2O <=> L-Glutamate + Ammonia (R00256, EC 3.5.1.2, 6.3.5.5). Catalysed by carbamoyl-phosphate synthase large subunit: BSQ50_04330; carbamoyl-phosphate synthase small subunit: BSQ50_04325; phosphoribosylformylglycinamidine synthase subunit PurQ / glutaminase: BSQ50_07670.
* L-Proline <=> (S)-1-Pyrroline-5-carboxylate. L-Proline + NAD+ <=> (S)-1-Pyrroline-5-carboxylate + NADH + H+ (R01248, EC 1.5.1.2). Catalysed by pyrroline-5-carboxylate reductase: BSQ50_02055.
* L-Proline <=> (S)-1-Pyrroline-5-carboxylate. L-Proline + NADP+ <=> (S)-1-Pyrroline-5-carboxylate + NADPH + H+ (R01251, EC 1.5.1.2). Catalysed by pyrroline-5-carboxylate reductase: BSQ50_02055.
* ATP + Glycerol <=> ADP + sn-Glycerol 3-phosphate (R00847, EC 2.7.1.30). Catalysed by glycerol kinase: BSQ50_00530.
* Phosphatidate <=> CDP-diacylglycerol. CTP + Phosphatidate <=> Diphosphate + CDP-diacylglycerol (R01799, EC 2.7.7.41). Catalysed by phosphatidate cytidylyltransferase: BSQ50_06610.
* Phosphatidate <=> 1-Acyl-sn-glycerol 3-phosphate. Phosphatidate + CoA <=> 1-Acyl-sn-glycerol 3-phosphate + Acyl-CoA (R02241, EC 2.3.1.51). Catalysed by 1-acyl-sn-glycerol-3-phosphate acyltransferase: BSQ50_06655.
* 1,2-Diacyl-sn-glycerol <=> Phosphatidate. ATP + 1,2-Diacyl-sn-glycerol <=> ADP + Phosphatidate (R02240, EC 2.7.1.107). Catalysed by diacylglycerol kinase (ATP): BSQ50_00650, BSQ50_01565.
* ADP <=> ATP. ATP + NDP <=> ADP + Nucleoside triphosphate (R00331, EC 2.7.4.6). Catalysed by nucleoside-diphosphate kinase: BSQ50_05920.
* L-Glutamate 5-semialdehyde <=> L-Glutamyl 5-phosphate. L-Glutamate 5-semialdehyde + Orthophosphate + NADP+ <=> L-Glutamyl 5-phosphate + NADPH + H+ (R03313, EC 1.2.1.41). Catalysed by glutamate-5-semialdehyde dehydrogenase: BSQ50_00720.
* N-Acetyl-L-glutamate 5-semialdehyde <=> N-Acetyl-L-glutamate 5-phosphate. N-Acetyl-L-glutamate 5-semialdehyde + Orthophosphate + NADP+ <=> N-Acetyl-L-glutamate 5-phosphate + NADPH + H+ (R03443, EC 1.2.1.38). Catalysed by N-acetyl-gamma-glutamyl-phosphate reductase: BSQ50_10620.
* L-Ornithine <=> Putrescine. L-Ornithine <=> Putrescine + CO2 (R00670, EC 4.1.1.17). Catalysed by ornithine decarboxylase: BSQ50_00170.
* sn-Glycerol 3-phosphate <=> Glycerone phosphate. sn-Glycerol 3-phosphate + NAD+ <=> Glycerone phosphate + NADH + H+ (R00842, EC 1.1.1.94). Catalysed by glycerol-3-phosphate dehydrogenase (NAD(P)+): BSQ50_02545.
* sn-Glycerol 3-phosphate <=> Glycerone phosphate. sn-Glycerol 3-phosphate + NADP+ <=> Glycerone phosphate + NADPH + H+ (R00844, EC 1.1.1.94). Catalysed by glycerol-3-phosphate dehydrogenase (NAD(P)+): BSQ50_02545.
* sn-Glycerol 3-phosphate <=> Glycerone phosphate. sn-Glycerol 3-phosphate + FAD <=> Glycerone phosphate + FADH2 (R00848, EC 1.1.5.3). Catalysed by glycerol-3-phosphate dehydrogenase: BSQ50_00535.
* sn-Glycerol 3-phosphate <=> 1-Acyl-sn-glycerol 3-phosphate. Acyl phosphate + sn-Glycerol 3-phosphate <=> 1-Acyl-sn-glycerol 3-phosphate + Orthophosphate (R12241, EC 2.3.1.275). Catalysed by acyl phosphate:glycerol-3-phosphate acyltransferase: BSQ50_06120.
* D-Ribulose 5-phosphate <=> D-Xylulose 5-phosphate (R01529, EC 5.1.3.1). Catalysed by ribulose-phosphate 3-epimerase: BSQ50_07245.
* 2-Polyprenyl-6-methoxy-1,4-benzoquinone <=> 2-Polyprenyl-3-methyl-6-methoxy-1,4-benzoquinone. 2-Polyprenyl-6-methoxy-1,4-benzoquinone + S-Adenosyl-L-methionine <=> 2-Polyprenyl-3-methyl-6-methoxy-1,4-benzoquinone + S-Adenosyl-L-homocysteine (R08774). Catalysed by demethylmenaquinone methyltransferase / 2-methoxy-6-polyprenyl-1,4-benzoquinol methylase: BSQ50_10770.
* D-Fructose 6-phosphate <=> D-Fructose 1,6-bisphosphate. ATP + D-Fructose 6-phosphate <=> ADP + D-Fructose 1,6-bisphosphate (R00756, EC 2.7.1.11). Catalysed by 6-phosphofructokinase 1: BSQ50_06330.
* D-Fructose 1,6-bisphosphate <=> Glycerone phosphate + D-Glyceraldehyde 3-phosphate (R01068, EC 4.1.2.13). Catalysed by fructose-bisphosphate aldolase, class II: BSQ50_04840, BSQ50_07790.
* D-Glyceraldehyde 3-phosphate <=> Glycerone phosphate (R01015, EC 5.3.1.1). Catalysed by triosephosphate isomerase (TIM): BSQ50_02645.
* D-Glyceraldehyde 3-phosphate <=> 3-Phospho-D-glyceroyl phosphate. D-Glyceraldehyde 3-phosphate + Orthophosphate + NAD+ <=> 3-Phospho-D-glyceroyl phosphate + NADH + H+ (R01061, EC 1.2.1.12). Catalysed by glyceraldehyde 3-phosphate dehydrogenase (phosphorylating): BSQ50_02635.
* D-Glyceraldehyde 3-phosphate + D-Fructose 6-phosphate <=> D-Erythrose 4-phosphate + D-Xylulose 5-phosphate. D-Fructose 6-phosphate + D-Glyceraldehyde 3-phosphate <=> D-Erythrose 4-phosphate + D-Xylulose 5-phosphate (R01067, EC 2.2.1.1). Catalysed by transketolase: BSQ50_03545.
* D-Glyceraldehyde 3-phosphate + Sedoheptulose 7-phosphate <=> D-Xylulose 5-phosphate + D-Ribose 5-phosphate. Sedoheptulose 7-phosphate + D-Glyceraldehyde 3-phosphate <=> D-Ribose 5-phosphate + D-Xylulose 5-phosphate (R01641, EC 2.2.1.1). Catalysed by transketolase: BSQ50_03545.
* D-Ribose 5-phosphate <=> 5-Phospho-alpha-D-ribose 1-diphosphate. ATP + D-Ribose 5-phosphate <=> AMP + 5-Phospho-alpha-D-ribose 1-diphosphate (R01049, EC 2.7.6.1). Catalysed by ribose-phosphate pyrophosphokinase: BSQ50_00725, BSQ50_01800.
* D-Ribose 5-phosphate <=> D-Ribulose 5-phosphate (R01056, EC 5.3.1.6). Catalysed by ribose 5-phosphate isomerase A: BSQ50_02120, BSQ50_09890; ribose 5-phosphate isomerase B: BSQ50_04870, BSQ50_08850.
* D-Fructose 6-phosphate <=> D-Fructose 1,6-bisphosphate. D-Fructose 1,6-bisphosphate + H2O <=> D-Fructose 6-phosphate + Orthophosphate (R00762, EC 3.1.3.11). Catalysed by fructose-1,6-bisphosphatase III: BSQ50_09170.
* L-2-Aminoadipate <=> 2-Oxoadipate. L-2-Aminoadipate + 2-Oxoglutarate <=> 2-Oxoadipate + L-Glutamate (R01939, EC 2.6.1.39). Catalysed by 2-aminoadipate transaminase: BSQ50_07635.
* 2-Oxoadipate <=> Glutaryl-CoA. 2-Oxoadipate + CoA + NAD+ <=> Glutaryl-CoA + CO2 + NADH + H+ (R01933, EC 1.2.1.-). Catalysed by dihydrolipoyl dehydrogenase: BSQ50_00260.
* Indole <=> L-Tryptophan. L-Serine + Indole <=> L-Tryptophan + H2O (R00674, EC 4.2.1.20). Catalysed by tryptophan synthase beta chain: BSQ50_03725.
* 2,3,4,5-Tetrahydrodipicolinate <=> N-Acetyl-L-2-amino-6-oxopimelate. 2,3,4,5-Tetrahydrodipicolinate + Acetyl-CoA + H2O <=> N-Acetyl-L-2-amino-6-oxopimelate + CoA (R04364, EC 2.3.1.89). Catalysed by tetrahydrodipicolinate N-acetyltransferase: BSQ50_08505.
* L-Arginine <=> L-Citrulline. L-Arginine + H2O <=> L-Citrulline + Ammonia (R00552, EC 3.5.3.6). Catalysed by arginine deiminase: BSQ50_08700.
* Prephenate <=> 3-(4-Hydroxyphenyl)pyruvate. Prephenate + NAD+ <=> 3-(4-Hydroxyphenyl)pyruvate + CO2 + NADH + H+ (R01728, EC 1.3.1.12). Catalysed by prephenate dehydrogenase: BSQ50_02795.
* Isocitrate <=> Oxalosuccinate. Isocitrate + NADP+ <=> Oxalosuccinate + NADPH + H+ (R01899, EC 1.1.1.42). Catalysed by isocitrate dehydrogenase: BSQ50_08105.
* Oxalosuccinate <=> 2-Oxoglutarate. Oxalosuccinate <=> 2-Oxoglutarate + CO2 (R00268, EC 1.1.1.42). Catalysed by isocitrate dehydrogenase: BSQ50_08105.
* (S)-Malate <=> Fumarate. (S)-Malate <=> Fumarate + H2O (R01082, EC 4.2.1.2). Catalysed by fumarate hydratase, class II: BSQ50_03250.
* D-Glucose 1-phosphate <=> alpha-D-Glucose 6-phosphate (R00959, EC 5.4.2.2). Catalysed by phosphoglucomutase: BSQ50_02555.
* alpha-D-Glucose 6-phosphate <=> beta-D-Glucose 6-phosphate (R02739, EC 5.3.1.9). Catalysed by glucose-6-phosphate isomerase: pgi (BSQ50_08580).
* beta-D-Glucose 6-phosphate <=> D-Glucono-1,5-lactone 6-phosphate. beta-D-Glucose 6-phosphate + NADP+ <=> D-Glucono-1,5-lactone 6-phosphate + NADPH + H+ (R02736, EC 1.1.1.363, 1.1.1.49). Catalysed by glucose-6-phosphate 1-dehydrogenase: BSQ50_02990.
* D-Glucono-1,5-lactone 6-phosphate <=> 6-Phospho-D-gluconate. D-Glucono-1,5-lactone 6-phosphate + H2O <=> 6-Phospho-D-gluconate (R02035, EC 3.1.1.31). Catalysed by 6-phosphogluconolactonase: BSQ50_02805.
* 6-Phospho-D-gluconate <=> D-Ribulose 5-phosphate. 6-Phospho-D-gluconate + NADP+ <=> D-Ribulose 5-phosphate + CO2 + NADPH + H+ (R01528, EC 1.1.1.44). Catalysed by 6-phosphogluconate dehydrogenase: BSQ50_06855, BSQ50_10385.
* 6-Phospho-D-gluconate <=> D-Ribulose 5-phosphate. 6-Phospho-D-gluconate + NAD+ <=> D-Ribulose 5-phosphate + CO2 + NADH + H+ (R10221, EC 1.1.1.343). Catalysed by 6-phosphogluconate dehydrogenase: BSQ50_06855, BSQ50_10385.
* beta-D-Glucose 6-phosphate <=> D-Glucono-1,5-lactone 6-phosphate. beta-D-Glucose 6-phosphate + NAD+ <=> D-Glucono-1,5-lactone 6-phosphate + NADH + H+ (R10907, EC 1.1.1.363). Catalysed by glucose-6-phosphate 1-dehydrogenase: BSQ50_02990.
* alpha-D-Glucose 6-phosphate <=> beta-D-Fructose 6-phosphate (R02740, EC 5.3.1.9). Catalysed by glucose-6-phosphate isomerase: pgi.
* alpha-D-Glucose 6-phosphate <=> D-Fructose 6-phosphate (R13199, EC 5.3.1.9). Catalysed by glucose-6-phosphate isomerase: pgi.
* D-Glucose 1-phosphate <=> D-Glucose 6-phosphate (R08639, EC 5.4.2.2). Catalysed by phosphoglucomutase: BSQ50_02555.
* D-Glucose 6-phosphate <=> D-Glucose. ATP + D-Glucose <=> ADP + D-Glucose 6-phosphate (R00299, EC 2.7.1.2). Catalysed by glucokinase: BSQ50_07330.
* D-Gluconic acid <=> 6-Phospho-D-gluconate. ATP + D-Gluconic acid <=> ADP + 6-Phospho-D-gluconate (R01737, EC 2.7.1.12). Catalysed by gluconokinase: BSQ50_10380.
* D-Glucose 6-phosphate <=> D-Fructose 6-phosphate (R00771, EC 5.3.1.9). Catalysed by glucose-6-phosphate isomerase: pgi.
* 1D-myo-Inositol 3-phosphate <=> myo-Inositol. 1D-myo-Inositol 3-phosphate + H2O <=> myo-Inositol + Orthophosphate (R01187, EC 3.1.3.25). Catalysed by myo-inositol-1(or 4)-monophosphatase: BSQ50_06965.
* myo-Inositol <=> 2,4,6/3,5-Pentahydroxycyclohexanone. myo-Inositol + NAD+ <=> 2,4,6/3,5-Pentahydroxycyclohexanone + NADH + H+ (R01183, EC 1.1.1.18). Catalysed by myo-inositol 2-dehydrogenase / D-chiro-inositol 1-dehydrogenase: BSQ50_05805, BSQ50_05810, BSQ50_10510.
* Starch <=> D-Glucose 1-phosphate. Starch + Orthophosphate <=> Amylose + D-Glucose 1-phosphate (R02111, EC 2.4.1.1). Catalysed by glycogen phosphorylase: BSQ50_01030.
* L-Homoserine <=> O-Succinyl-L-homoserine. Succinyl-CoA + L-Homoserine <=> CoA + O-Succinyl-L-homoserine (R01777, EC 2.3.1.46). Catalysed by homoserine O-succinyltransferase/O-acetyltransferase: BSQ50_08585.
* Penicillin <=> 6-Aminopenicillanate. Penicillin + H2O <=> Carboxylate + 6-Aminopenicillanate (R02170, EC 3.5.1.11). Catalysed by penicillin V amidase: BSQ50_05990.
* Penicillin <=> Penicilloic acid. Penicillin + H2O <=> Penicilloic acid (R06363, EC 3.5.2.6). Catalysed by beta-lactamase class A: BSQ50_05365.
* Fe-coproporphyrin III <=> Coproporphyrin III. Fe-coproporphyrin III + 2 H+ <=> Coproporphyrin III + Fe2+ (R11329, EC 4.99.1.9). Catalysed by protoporphyrin/coproporphyrin ferrochelatase: BSQ50_10675.
* Aminofructose 6-phosphate <=> Iminoerythrose 4-phosphate. Aminofructose 6-phosphate + D-Ribose 5-phosphate <=> Iminoerythrose 4-phosphate + Sedoheptulose 7-phosphate (R06590, EC 2.2.1.1). Catalysed by transketolase: BSQ50_03545.
* AMP <=> ADP. ATP + AMP <=> 2 ADP (R00127, EC 2.7.4.3). Catalysed by adenylate kinase: BSQ50_01375.
* IMP <=> 1-(5'-Phosphoribosyl)-5-formamido-4-imidazolecarboxamide. IMP + H2O <=> 1-(5'-Phosphoribosyl)-5-formamido-4-imidazolecarboxamide (R01127, EC 3.5.4.10). Catalysed by phosphoribosylaminoimidazolecarboxamide formyltransferase / IMP cyclohydrolase: BSQ50_07645.
* IMP <=> Xanthosine 5'-phosphate. IMP + NAD+ + H2O <=> Xanthosine 5'-phosphate + NADH + H+ (R01130, EC 1.1.1.205). Catalysed by IMP dehydrogenase: BSQ50_10775.
* Xanthosine 5'-phosphate <=> Xanthine. Xanthosine 5'-phosphate + Diphosphate <=> Xanthine + 5-Phospho-alpha-D-ribose 1-diphosphate (R02142, EC 2.4.2.22, 2.4.2.8). Catalysed by hypoxanthine phosphoribosyltransferase: BSQ50_01995; xanthine phosphoribosyltransferase: BSQ50_01520.
* L-Asparagine <=> L-Aspartate. L-Asparagine + H2O <=> L-Aspartate + Ammonia (R00485, EC 3.5.1.1). Catalysed by L-asparaginase: BSQ50_08760.
* L-Asparagine <=> L-Aspartate. ATP + L-Aspartate + L-Glutamine + H2O <=> AMP + Diphosphate + L-Asparagine + L-Glutamate (R00578, EC 6.3.5.4). Catalysed by asparagine synthase (glutamine-hydrolysing): BSQ50_03675.
* (S)-Lactate <=> Pyruvate. (S)-Lactate + NAD+ <=> Pyruvate + NADH + H+ (R00703, EC 1.1.1.27). Catalysed by L-lactate dehydrogenase: BSQ50_01955, BSQ50_05430, BSQ50_08630.
* Ethanol <=> Acetaldehyde. Ethanol + NAD+ <=> Acetaldehyde + NADH + H+ (R00754, EC 1.1.1.1). Catalysed by acetaldehyde dehydrogenase / alcohol dehydrogenase: BSQ50_04565.
* 5-Phosphoribosylamine <=> 5-Phospho-alpha-D-ribose 1-diphosphate. 5-Phosphoribosylamine + Diphosphate + L-Glutamate <=> L-Glutamine + 5-Phospho-alpha-D-ribose 1-diphosphate + H2O (R01072, EC 2.4.2.14). Catalysed by amidophosphoribosyltransferase: BSQ50_07660.
* L-Leucine <=> 4-Methyl-2-oxopentanoate. L-Leucine + 2-Oxoglutarate <=> 4-Methyl-2-oxopentanoate + L-Glutamate (R01090, EC 2.6.1.42). Catalysed by branched-chain amino acid aminotransferase: BSQ50_08635.
* alpha-D-Glucose <=> beta-D-Glucose (R01602, EC 5.1.3.3). Catalysed by aldose 1-epimerase: BSQ50_09250, BSQ50_09290.
* beta-D-Glucose <=> beta-D-Glucose 6-phosphate. ATP + beta-D-Glucose <=> ADP + beta-D-Glucose 6-phosphate (R01600, EC 2.7.1.2). Catalysed by glucokinase: BSQ50_07330.
* Apo-[acyl-carrier protein] <=> Acyl-carrier protein. CoA + Apo-[acyl-carrier protein] <=> Adenosine 3',5'-bisphosphate + Acyl-carrier protein (R01625, EC 2.7.8.7). Catalysed by holo-[acyl-carrier protein] synthase: BSQ50_01930.
* alpha-D-Glucose <=> alpha-D-Glucose 6-phosphate. ATP + alpha-D-Glucose <=> ADP + alpha-D-Glucose 6-phosphate (R01786, EC 2.7.1.2). Catalysed by glucokinase: BSQ50_07330.
* N-Acetylornithine <=> N-Acetyl-L-glutamate 5-semialdehyde. N-Acetylornithine + 2-Oxoglutarate <=> N-Acetyl-L-glutamate 5-semialdehyde + L-Glutamate (R02283, EC 2.6.1.11). Catalysed by acetylornithine/N-succinyldiaminopimelate aminotransferase: argD (BSQ50_10635).
* N6-Acetyl-LL-2,6-diaminoheptanedioate <=> LL-2,6-Diaminoheptanedioate. N6-Acetyl-LL-2,6-diaminoheptanedioate + H2O <=> Acetate + LL-2,6-Diaminoheptanedioate (R02733, EC 3.5.1.47). Catalysed by N-acetyldiaminopimelate deacetylase: BSQ50_08500.
* (R,R)-Butane-2,3-diol <=> (R)-Acetoin. (R,R)-Butane-2,3-diol + NAD+ <=> (R)-Acetoin + NADH + H+ (R02946, EC 1.1.1.4). Catalysed by (R,R)-butanediol dehydrogenase / meso-butanediol dehydrogenase / diacetyl reductase: BSQ50_05335, BSQ50_09240; meso-butanediol dehydrogenase / (S,S)-butanediol dehydrogenase / diacetyl reductase: BSQ50_05200.
* (S,S)-Butane-2,3-diol <=> (S)-Acetoin. (S,S)-Butane-2,3-diol + NAD+ <=> (S)-Acetoin + NADH + H+ (R03707, EC 1.1.1.76). Catalysed by meso-butanediol dehydrogenase / (S,S)-butanediol dehydrogenase / diacetyl reductase: BSQ50_05200.
* 5-Phosphoribosylamine <=> 5'-Phosphoribosylglycinamide. ATP + 5-Phosphoribosylamine + Glycine <=> ADP + Orthophosphate + 5'-Phosphoribosylglycinamide (R04144, EC 6.3.4.13). Catalysed by phosphoribosylamine---glycine ligase: BSQ50_07640.
* 5'-Phosphoribosylglycinamide <=> 5'-Phosphoribosyl-N-formylglycinamide. 10-Formyltetrahydrofolate + 5'-Phosphoribosylglycinamide <=> Tetrahydrofolate + 5'-Phosphoribosyl-N-formylglycinamide (R04325, EC 2.1.2.2). Catalysed by phosphoribosylglycinamide formyltransferase 1: BSQ50_07650.
* 5'-Phosphoribosyl-N-formylglycinamide <=> 2-(Formamido)-N1-(5'-phosphoribosyl)acetamidine. ATP + 5'-Phosphoribosyl-N-formylglycinamide + L-Glutamine + H2O <=> ADP + Orthophosphate + 2-(Formamido)-N1-(5'-phosphoribosyl)acetamidine + L-Glutamate (R04463, EC 6.3.5.3). Catalysed by phosphoribosylformylglycinamidine synthase subunit PurS: BSQ50_07675; phosphoribosylformylglycinamidine synthase subunit PurQ / glutaminase: BSQ50_07670; phosphoribosylformylglycinamidine synthase subunit PurL: BSQ50_07665.
* 2-(Formamido)-N1-(5'-phosphoribosyl)acetamidine <=> Aminoimidazole ribotide. ATP + 2-(Formamido)-N1-(5'-phosphoribosyl)acetamidine <=> ADP + Orthophosphate + Aminoimidazole ribotide (R04208, EC 6.3.3.1). Catalysed by phosphoribosylformylglycinamidine cyclo-ligase: BSQ50_07655.
* Aminoimidazole ribotide <=> 5-Carboxyamino-1-(5-phospho-D-ribosyl)imidazole. ATP + Aminoimidazole ribotide + HCO3- <=> ADP + Orthophosphate + 5-Carboxyamino-1-(5-phospho-D-ribosyl)imidazole (R07404, EC 6.3.4.18). Catalysed by 5-(carboxyamino)imidazole ribonucleotide synthase: BSQ50_01530, BSQ50_07690.
* 5-Carboxyamino-1-(5-phospho-D-ribosyl)imidazole <=> 1-(5-Phospho-D-ribosyl)-5-amino-4-imidazolecarboxylate (R07405, EC 5.4.99.18). Catalysed by 5-(carboxyamino)imidazole ribonucleotide mutase: BSQ50_07695.
* 1-(5-Phospho-D-ribosyl)-5-amino-4-imidazolecarboxylate <=> 1-(5'-Phosphoribosyl)-5-amino-4-(N-succinocarboxamide)-imidazole. ATP + 1-(5-Phospho-D-ribosyl)-5-amino-4-imidazolecarboxylate + L-Aspartate <=> ADP + Orthophosphate + 1-(5'-Phosphoribosyl)-5-amino-4-(N-succinocarboxamide)-imidazole (R04591, EC 6.3.2.6). Catalysed by phosphoribosylaminoimidazole-succinocarboxamide synthase: BSQ50_07680.
* 1-(5'-Phosphoribosyl)-5-amino-4-(N-succinocarboxamide)-imidazole <=> 1-(5'-Phosphoribosyl)-5-amino-4-imidazolecarboxamide. 1-(5'-Phosphoribosyl)-5-amino-4-(N-succinocarboxamide)-imidazole <=> Fumarate + 1-(5'-Phosphoribosyl)-5-amino-4-imidazolecarboxamide (R04559, EC 4.3.2.2). Catalysed by adenylosuccinate lyase: BSQ50_07685.
* 1-(5'-Phosphoribosyl)-5-amino-4-imidazolecarboxamide <=> 1-(5'-Phosphoribosyl)-5-formamido-4-imidazolecarboxamide. 10-Formyltetrahydrofolate + 1-(5'-Phosphoribosyl)-5-amino-4-imidazolecarboxamide <=> Tetrahydrofolate + 1-(5'-Phosphoribosyl)-5-formamido-4-imidazolecarboxamide (R04560, EC 2.1.2.3). Catalysed by phosphoribosylaminoimidazolecarboxamide formyltransferase / IMP cyclohydrolase: BSQ50_07645.
* N6-Acetyl-LL-2,6-diaminoheptanedioate <=> N-Acetyl-L-2-amino-6-oxopimelate. N6-Acetyl-LL-2,6-diaminoheptanedioate + 2-Oxoglutarate <=> N-Acetyl-L-2-amino-6-oxopimelate + L-Glutamate (R04467, EC 2.6.1.-). Catalysed by aminotransferase: BSQ50_01775, BSQ50_04435.
* 2-Octaprenyl-6-methoxy-1,4-benzoquinone <=> 2-Octaprenyl-3-methyl-6-methoxy-1,4-benzoquinone. 2-Octaprenyl-6-methoxy-1,4-benzoquinone + S-Adenosyl-L-methionine <=> 2-Octaprenyl-3-methyl-6-methoxy-1,4-benzoquinone + S-Adenosyl-L-homocysteine (R04990). Catalysed by demethylmenaquinone methyltransferase / 2-methoxy-6-polyprenyl-1,4-benzoquinol methylase: BSQ50_10770.
* meso-2,3-Butanediol <=> (S)-Acetoin. meso-2,3-Butanediol + NAD+ <=> (S)-Acetoin + NADH + H+ (R10504, EC 1.1.1.-). Catalysed by (R,R)-butanediol dehydrogenase / meso-butanediol dehydrogenase / diacetyl reductase: BSQ50_05335, BSQ50_09240.
* meso-2,3-Butanediol <=> (R)-Acetoin. meso-2,3-Butanediol + NAD+ <=> (R)-Acetoin + NADH + H+ (R10505, EC 1.1.1.-). Catalysed by meso-butanediol dehydrogenase / (S,S)-butanediol dehydrogenase / diacetyl reductase: BSQ50_05200.
* Links Sinigrin and Sinigrin-6-phosphate. Sinigrin + Protein N(pi)-phospho-L-histidine <=> Sinigrin-6-phosphate + Protein histidine (R13791, EC 2.7.1.-). Catalysed by beta-glucoside PTS system EIICBA component: BSQ50_04790, BSQ50_04860, BSQ50_05770, BSQ50_10430.
* UDP-glucose <=> D-Glucose 1-phosphate. UTP + D-Glucose 1-phosphate <=> Diphosphate + UDP-glucose (R00289, EC 2.7.7.9). Catalysed by UTP--glucose-1-phosphate uridylyltransferase: BSQ50_08075.
* D-Fructose <=> D-Fructose 6-phosphate. ATP + D-Fructose <=> ADP + D-Fructose 6-phosphate (R00760, EC 2.7.1.4). Catalysed by fructokinase: BSQ50_02340, BSQ50_03370.
* Sucrose <=> D-Fructose. Sucrose + H2O <=> D-Fructose + D-Glucose (R00801, EC 3.2.1.20, 3.2.1.26). Catalysed by alpha-glucosidase: BSQ50_08985; beta-fructofuranosidase: BSQ50_03380, BSQ50_04800, BSQ50_05085.
* Enzyme N6-(dihydrolipoyl)lysine + NAD+ <=> Enzyme N6-(lipoyl)lysine + NADH + H+ (R07618, EC 1.8.1.4). Catalysed by dihydrolipoyl dehydrogenase: BSQ50_00260.
* Sinigrin-6-phosphate + H2O <=> Allyl isothiocyanate + Sulfate + D-Glucose 6-phosphate (R13792, EC 3.2.1.86). Catalysed by 6-phospho-beta-glucosidase: BSQ50_00980, BSQ50_02320, BSQ50_05775, BSQ50_08605, BSQ50_08625, BSQ50_09620, BSQ50_10145, BSQ50_10225.

Other genes on the map
* BSQ50_07215: phosphate acyltransferase [K03621; EC 2.3.1.274]

Modules complete in this genome
* Cysteine biosynthesis, serine => cysteine (M00021)
* Riboflavin biosynthesis, plants and bacteria, GTP => riboflavin/FMN/FAD (M00125)
* C10-C20 isoprenoid biosynthesis, bacteria (M00364)
* Histidine biosynthesis, PRPP => histidine (M00026)
* Threonine biosynthesis, aspartate => homoserine => threonine (M00018)
* Leucine biosynthesis, 2-oxoisovalerate => 2-oxoisocaproate (M00432)
* dTDP-L-Rha biosynthesis, Glc-1P => dTDP-L-Rha (M00793)
